Oscillatoria-nigro-viridis (paromita98/RECONSTRUCTION-OF-GENOME-SCALE-METABOLIC-MODEL): stachyose degradation
Organism: an organism or community that the file does not name
9 reactions and 3 genes.

reaction | equation | compartment | EC | gene rule | PMID
UDP-N-acetyl-D-glucosamine 4-epimerase | UDP-N-acetylglucosamine <=> UDP-N-acetyl-D-galactosamine | cytosol | 5.1.3.2 | NC_019729_1_4256168_4257133 | -
ATP:D-galactose 1-phosphotransferase | ATP + Galactose => H+ + ADP + D-Galactose 1-phosphate | cytosol | 2.7.1.6 | NC_019729_1_317594_318505 | -
UTP:alpha-D-galactose-1-phosphate uridylyltransferase | UTP + D-Galactose 1-phosphate <=> PPi + UDP-galactose | cytosol | 2.7.7.64, 2.7.7.10 | NC_019729_1_1917244_1918260 | -
UDPglucose 4-epimerase | UDP-glucose <=> UDP-galactose | cytosol | 5.1.3.2 | NC_019729_1_4256168_4257133 | -
UDPglucose:alpha-D-galactose-1-phosphate uridylyltransferase | UDP-glucose + D-Galactose 1-phosphate <=> Glucose-1-phosphate + UDP-galactose | cytosol | 2.7.7.12 | - | -
UTP:alpha-D-glucose-1-phosphate uridylyltransferase | UTP + Glucose-1-phosphate <=> PPi + UDP-glucose | cytosol | 2.7.7.64, 2.7.7.9 | - | -
dTDPglucose 4-epimerase | dTDPglucose <=> dTDP-galactose | cytosol | 5.1.3.2 | NC_019729_1_4256168_4257133 | -
ATP:D-galactose 1-phosphotransferase | ATP + beta D-Galactose => H+ + ADP + D-Galactose 1-phosphate | cytosol | 2.7.1.6 | NC_019729_1_317594_318505 | -
ATP:D-galactose 1-phosphotransferase | ATP + alpha-D-Galactose => H+ + ADP + D-Galactose 1-phosphate | cytosol | 2.7.1.6 | NC_019729_1_317594_318505 | -